One subsystem of RECON1 (escher/escher.github.io), a genome-scale metabolic model of Homo sapiens: 5 reactions and 8 genes.
The model file names no subsystems; reactions are grouped by the subsystem or pathway that their identifiers have in BiGG, VMH, KEGG or MetaCyc, so a group may be only a fragment of its pathway.

1. Phenylacetyl-CoA:L-glutamine alpha-N-phenylacetyltransferase, EC 2.3.1.14
   Phenylacetyl-CoA + L-Glutamine => Coenzyme A + alpha-N-Phenylacetyl-L-glutamine  (cytosol)

2. phenylalanine transaminase (m), EC 2.6.1.1, 2.6.1.5, 2.6.1.57
   L-Phenylalanine + 2-Oxoglutarate <=> L-Glutamate + Phenylpyruvate  (mitochondrion)
   Genes: GOT2 or TAT

3. L-Phenylalanine carboxy-lyase, EC 4.1.1.28, 4.1.1.53
   h(c) + L-Phenylalanine => CO2 + Phenethylamine  (cytosol)
   Genes: DDC

4. Phenethylamine oxidase, EC 1.4.3.21, 1.4.3.22, 1.4.3.4
   O2 + H2O + Phenethylamine => Hydrogen peroxide + Phenylacetaldehyde + Ammonium  (cytosol)
   Genes: AOC1 or AOC2 or MAOA or MAOB or AOC2

5. Phenylpyruvate:oxygen oxidoreductase (hydroxylating,decarboxylating), EC 1.13.11.27
   Phenylpyruvate + O2 => 2-Hydroxyphenylacetate + CO2  (cytosol)
   Genes: HPD

Subsystem: Phenylalanine metabolism